Pentose and glucuronate interconversions in an organism or community that the file does not name
Subsystem of bin35.mdl (vicru93/Community-scale-metabolic-modelling-in-AD), a genome-scale metabolic model of an organism or community that the file does not name. It holds 16 reactions and 26 genes.
The model file names no subsystems; reactions are grouped by the subsystem or pathway that their identifiers have in BiGG, VMH, KEGG or MetaCyc, so a group may be only a fragment of its pathway.

reaction | equation | compartment | EC | gene rule | PMID
ATP:D-ribulose 5-phosphotransferase | ATP + D-Ribulose => ADP + H+ + D-Ribulose5-phosphate | cytosol | 2.7.1.47, 2.7.1.16 | bin35.fa_assembly.RAST.CDS.1308 and bin35.fa_assembly.RAST.CDS.1308_mRNA | -
D-xylose aldose-ketose-isomerase | Xylose <=> D-Lyxulose | cytosol | 5.3.1.5 | bin35.fa_assembly.RAST.CDS.110 | -
ATP:D-xylulose 5-phosphotransferase | ATP + D-Lyxulose => ADP + H+ + D-Xylulose5-phosphate | cytosol | 2.7.1.17 | bin35.fa_assembly.RAST.CDS.1561 and bin35.fa_assembly.RAST.CDS.1561_mRNA and bin35.fa_assembly.RAST.CDS.109_mRNA and bin35.fa_assembly.RAST.CDS.109 | -
L-ribulose-5-phosphate 4-epimerase | L-ribulose-5-phosphate <=> D-Xylulose5-phosphate | cytosol | 5.1.3.4 | bin35.fa_assembly.RAST.CDS.658 and bin35.fa_assembly.RAST.CDS.658_mRNA | -
UTP:alpha-D-glucose-1-phosphate uridylyltransferase | UTP + Glucose-1-phosphate => PPi + UDP-glucose | cytosol | 2.7.7.9 | bin35.fa_assembly.RAST.CDS.875 and bin35.fa_assembly.RAST.CDS.875_mRNA | -
UDP-glucose:NAD+ 6-oxidoreductase | H2O + 2 NAD + UDP-glucose <=> 2 NADH + 3 H+ + UDPglucuronate | cytosol | 1.1.1.22 | bin35.fa_assembly.RAST.CDS.1088_mRNA and bin35.fa_assembly.RAST.CDS.1088 | -
D-Galacturonate aldose-ketose-isomerase | D-Galacturonate <=> D-Tagaturonate | cytosol | 5.3.1.12 | bin35.fa_assembly.RAST.CDS.1239 and bin35.fa_assembly.RAST.CDS.1239_mRNA | -
D-Altronate:NAD+ 3-oxidoreductase | NAD + D-Altronate <=> NADH + H+ + D-Tagaturonate | cytosol | 1.1.1.58 | bin35.fa_assembly.RAST.CDS.754 and bin35.fa_assembly.RAST.CDS.754_mRNA | -
D-Galacturonate aldose-ketose-isomerase | galacturonate <=> D-Tagaturonate | cytosol | 5.3.1.12 | bin35.fa_assembly.RAST.CDS.1239 and bin35.fa_assembly.RAST.CDS.1239_mRNA | -
D-altronate hydro-lyase (2-dehydro-3-deoxy-D-gluconate-forming) | D-Altronate => H2O + 2-keto-3-deoxygluconate | cytosol | 4.2.1.7 | bin35.fa_assembly.RAST.CDS.182 and bin35.fa_assembly.RAST.CDS.182_mRNA | -
D-Mannonate:NAD+ 5-oxidoreductase | NAD + D-Mannonate <=> NADH + H+ + D-Fructuronate | cytosol | 1.1.1.57 | bin35.fa_assembly.RAST.CDS.843 and bin35.fa_assembly.RAST.CDS.843_mRNA | -
D-glucuronate aldose-ketose-isomerase | Glucuronate <=> D-Fructuronate | cytosol | 5.3.1.12 | bin35.fa_assembly.RAST.CDS.1239 and bin35.fa_assembly.RAST.CDS.1239_mRNA | -
L-Arabitol:NADP+ 1-oxidoreductase | NADP + L-Lyxitol <=> NADPH + H+ + L-Arabinose | cytosol | 1.1.1.21 | bin35.fa_assembly.RAST.CDS.2273_mRNA and bin35.fa_assembly.RAST.CDS.2273 | -
L-Arabinose aldose-ketose-isomerase | L-Arabinose <=> L-Ribulose | cytosol | 5.3.1.4 | bin35.fa_assembly.RAST.CDS.659 and bin35.fa_assembly.RAST.CDS.659_mRNA | -
ATP:L-ribulose 5-phosphotransferase | ATP + L-Ribulose => ADP + H+ + L-ribulose-5-phosphate | cytosol | 2.7.1.16 | bin35.fa_assembly.RAST.CDS.1308 and bin35.fa_assembly.RAST.CDS.1308_mRNA | -
L-lyxose aldose-ketose-isomerase | L-Lyxulose <=> L-Lyxose | cytosol | 5.3.1.- | bin35.fa_assembly.RAST.CDS.180 | -

Genes: bin35.fa_assembly.RAST.CDS.1088_mRNA, bin35.fa_assembly.RAST.CDS.1088, bin35.fa_assembly.RAST.CDS.1561, bin35.fa_assembly.RAST.CDS.1561_mRNA, bin35.fa_assembly.RAST.CDS.109_mRNA, bin35.fa_assembly.RAST.CDS.109, bin35.fa_assembly.RAST.CDS.658, bin35.fa_assembly.RAST.CDS.658_mRNA, bin35.fa_assembly.RAST.CDS.1308, bin35.fa_assembly.RAST.CDS.1308_mRNA, bin35.fa_assembly.RAST.CDS.659, bin35.fa_assembly.RAST.CDS.659_mRNA, bin35.fa_assembly.RAST.CDS.110, bin35.fa_assembly.RAST.CDS.875, bin35.fa_assembly.RAST.CDS.875_mRNA, bin35.fa_assembly.RAST.CDS.1239, bin35.fa_assembly.RAST.CDS.1239_mRNA, bin35.fa_assembly.RAST.CDS.754, bin35.fa_assembly.RAST.CDS.754_mRNA, bin35.fa_assembly.RAST.CDS.182, bin35.fa_assembly.RAST.CDS.182_mRNA, bin35.fa_assembly.RAST.CDS.843, bin35.fa_assembly.RAST.CDS.843_mRNA, bin35.fa_assembly.RAST.CDS.2273_mRNA, bin35.fa_assembly.RAST.CDS.2273, bin35.fa_assembly.RAST.CDS.180